One subsystem of AGORA2 Ureaplasma urealyticum 4155, a genome-scale metabolic model of Ureaplasma urealyticum 4155, version 2.01: 5 reactions and 4 genes.

reaction | equation | compartment | EC | gene rule | PMID
Carboxylic Acid Dissociation | CO2 + H2O <-> H+ + Bicarbonate | cytosol | 4.2.1.1 | WP_004025972.1 | -
S-Adenosyl-L-Methionine:tRNA Guanine N7-Methyltransferase; | tRNA-Containing-N7-Methylguanine + S-Adenosyl-L-homocysteine + H+ <-> tRNA-Guanine + S-Adenosyl-L-methionine | cytosol | 2.1.1.33 | WP_004025576.1 | -
NAD+:peptide-diphthamide N-(ADP-D-ribosyl)transferase | NAD+ + Peptide diphthamide <-> H+ + Nicotinamide + Peptide N-(ADP-D-ribosyl)diphthamide | cytosol | - | WP_004025924.1 | -
CTP:D-Tagatose 6-Phosphate 1-Phosphotransferase | D-tagatofuranose 6-phosphate(2-) + CTP <-> D-tagatofuranose 1,6-bisphosphate(4-) + CDP + H+ | cytosol | - | US5_RS0102825 | -
ITP:D-Tagatose 6-Phosphate 1-Phosphotransferase | D-tagatofuranose 6-phosphate(2-) + ITP(3-) <-> D-tagatofuranose 1,6-bisphosphate(4-) + H+ + IDP(3-) | cytosol | - | US5_RS0102825 | -

Subsystem: Miscellaneous